A KEGG organism pathway
Organism: Synechococcus elongatus PCC6301 (Prokaryotes > Bacteria > Cyanobacteriota > Synechococcus) (part 2 of 6)
Genes are placed on KEGG's reference pathway by orthology. The organism may not use every step.

## Reaction sequence 10
(6) 2-C-Methyl-D-erythritol 2,4-cyclodiphosphate <=> 1-Hydroxy-2-methyl-2-butenyl 4-diphosphate. 2-C-Methyl-D-erythritol 2,4-cyclodiphosphate + 2 Reduced ferredoxin <=> 1-Hydroxy-2-methyl-2-butenyl 4-diphosphate + H2O + 2 Oxidized ferredoxin (R08689, EC 1.17.7.1). Catalysed by (E)-4-hydroxy-3-methylbut-2-enyl-diphosphate synthase: syc0817_d. Alternatively: 1-Hydroxy-2-methyl-2-butenyl 4-diphosphate + H2O + Oxidized flavodoxin <=> 2-C-Methyl-D-erythritol 2,4-cyclodiphosphate + Reduced flavodoxin (R10859, EC 1.17.7.3). Catalysed by (E)-4-hydroxy-3-methylbut-2-enyl-diphosphate synthase: syc0817_d.
(7) 1-Hydroxy-2-methyl-2-butenyl 4-diphosphate <=> Isopentenyl diphosphate. 1-Hydroxy-2-methyl-2-butenyl 4-diphosphate + 2 Reduced ferredoxin + 2 H+ <=> Isopentenyl diphosphate + 2 Oxidized ferredoxin + H2O (R05884, EC 1.17.7.4). Catalysed by 4-hydroxy-3-methylbut-2-en-1-yl diphosphate reductase: lytB (syc1431_d).
(8) Isopentenyl diphosphate <=> Dimethylallyl diphosphate (R01123, EC 5.3.3.2). Catalysed by isopentenyl-diphosphate Delta-isomerase: syc2161_c.

## Reaction sequence 11
(1) L-Aspartate <=> 4-Phospho-L-aspartate. ATP + L-Aspartate <=> ADP + 4-Phospho-L-aspartate (R00480, EC 2.7.2.4). Catalysed by aspartate kinase: lysC (syc0544_d).
(2) 4-Phospho-L-aspartate <=> L-Aspartate 4-semialdehyde. L-Aspartate 4-semialdehyde + Orthophosphate + NADP+ <=> 4-Phospho-L-aspartate + NADPH + H+ (R02291, EC 1.2.1.11). Catalysed by aspartate-semialdehyde dehydrogenase: asd (syc2246_d).
(3) L-Aspartate 4-semialdehyde <=> (2S,4S)-4-Hydroxy-2,3,4,5-tetrahydrodipicolinate. L-Aspartate 4-semialdehyde + Pyruvate <=> (2S,4S)-4-Hydroxy-2,3,4,5-tetrahydrodipicolinate + H2O (R10147, EC 4.3.3.7). Catalysed by 4-hydroxy-tetrahydrodipicolinate synthase: dapA (syc2247_d).
(4) (2S,4S)-4-Hydroxy-2,3,4,5-tetrahydrodipicolinate <=> 2,3,4,5-Tetrahydrodipicolinate. 2,3,4,5-Tetrahydrodipicolinate + NAD+ + H2O <=> (2S,4S)-4-Hydroxy-2,3,4,5-tetrahydrodipicolinate + NADH + H+ (R04198, EC 1.17.1.8). Catalysed by 4-hydroxy-tetrahydrodipicolinate reductase: dapB (syc1956_d). Alternatively: 2,3,4,5-Tetrahydrodipicolinate + NADP+ + H2O <=> (2S,4S)-4-Hydroxy-2,3,4,5-tetrahydrodipicolinate + NADPH + H+ (R04199, EC 1.17.1.8). Catalysed by 4-hydroxy-tetrahydrodipicolinate reductase: dapB.
(5) 2,3,4,5-Tetrahydrodipicolinate <=> LL-2,6-Diaminoheptanedioate. LL-2,6-Diaminoheptanedioate + 2-Oxoglutarate <=> 2,3,4,5-Tetrahydrodipicolinate + L-Glutamate + H2O (R07613, EC 2.6.1.83). Catalysed by LL-diaminopimelate aminotransferase: aspB (syc0687_c).
(6) LL-2,6-Diaminoheptanedioate <=> meso-2,6-Diaminoheptanedioate (R02735, EC 5.1.1.7). Catalysed by diaminopimelate epimerase: dapF (syc2167_c).
(7) meso-2,6-Diaminoheptanedioate <=> L-Lysine. meso-2,6-Diaminoheptanedioate <=> L-Lysine + CO2 (R00451, EC 4.1.1.20). Catalysed by diaminopimelate decarboxylase: lysA (syc1251_c).

## Reaction sequence 12
(1) GTP <=> Formamidopyrimidine nucleoside triphosphate. GTP + H2O <=> Formamidopyrimidine nucleoside triphosphate (R00428, EC 3.5.4.16). Catalysed by GTP cyclohydrolase IA: folE (syc0054_d).
(2) Formamidopyrimidine nucleoside triphosphate <=> 2,5-Diaminopyrimidine nucleoside triphosphate. Formamidopyrimidine nucleoside triphosphate + H2O <=> 2,5-Diaminopyrimidine nucleoside triphosphate + Formate (R05046, EC 3.5.4.16). Catalysed by GTP cyclohydrolase IA: folE.
(3) 2,5-Diaminopyrimidine nucleoside triphosphate <=> 2,5-Diamino-6-(5'-triphosphoryl-3',4'-trihydroxy-2'-oxopentyl)-amino-4-oxopyrimidine (R05048, EC 3.5.4.16). Catalysed by GTP cyclohydrolase IA: folE.
(4) 2,5-Diamino-6-(5'-triphosphoryl-3',4'-trihydroxy-2'-oxopentyl)-amino-4-oxopyrimidine <=> 7,8-Dihydroneopterin 3'-triphosphate. 7,8-Dihydroneopterin 3'-triphosphate + H2O <=> 2,5-Diamino-6-(5'-triphosphoryl-3',4'-trihydroxy-2'-oxopentyl)-amino-4-oxopyrimidine (R04639, EC 3.5.4.16). Catalysed by GTP cyclohydrolase IA: folE.
(5) 7,8-Dihydroneopterin 3'-triphosphate <=> 6-Carboxy-5,6,7,8-tetrahydropterin. 7,8-Dihydroneopterin 3'-triphosphate + H2O <=> 6-Carboxy-5,6,7,8-tetrahydropterin + Acetaldehyde + Triphosphate (R09959, EC 4.1.2.50). Catalysed by 6-pyruvoyltetrahydropterin/6-carboxytetrahydropterin synthase: syc0366_c, syc2141_d.
(6) 6-Carboxy-5,6,7,8-tetrahydropterin <=> 7-Carboxy-7-carbaguanine. 6-Carboxy-5,6,7,8-tetrahydropterin <=> 7-Carboxy-7-carbaguanine + Ammonia (R10002, EC 4.3.99.3). Catalysed by 7-carboxy-7-deazaguanine synthase: syc0222_c.
(7) 7-Carboxy-7-carbaguanine <=> 7-Cyano-7-carbaguanine. 2 ATP + Ammonia + 7-Carboxy-7-carbaguanine <=> 2 AMP + 2 Diphosphate + 7-Cyano-7-carbaguanine (R09978, EC 6.3.4.20). Catalysed by 7-cyano-7-deazaguanine synthase: syc0221_c.
(8) 7-Cyano-7-carbaguanine <=> 7-Aminomethyl-7-carbaguanine. 7-Aminomethyl-7-carbaguanine + 2 NADP+ <=> 7-Cyano-7-carbaguanine + 2 NADPH + 2 H+ (R07605, EC 1.7.1.13). Catalysed by 7-cyano-7-deazaguanine reductase: syc2250_d.

## Reaction sequence 13
(1) Oxaloacetate + Acetyl-CoA <=> Citrate. Citrate + CoA <=> Acetyl-CoA + H2O + Oxaloacetate (R00351, EC 2.3.3.5). Catalysed by 2-methylcitrate synthase: gltA (syc0912_d).
(2) Citrate <=> Isocitrate. Citrate <=> cis-Aconitate + H2O (R01325, EC 4.2.1.3). Catalysed by aconitate hydratase 2 / 2-methylisocitrate dehydratase: acnB (syc0637_d). Then: Isocitrate <=> cis-Aconitate + H2O (R01900, EC 4.2.1.3). Catalysed by aconitate hydratase 2 / 2-methylisocitrate dehydratase: acnB. Alternatively: Citrate <=> Isocitrate (R01324, EC 4.2.1.3). Catalysed by aconitate hydratase 2 / 2-methylisocitrate dehydratase: acnB.
(3) Isocitrate <=> 2-Oxoglutarate. Isocitrate + NADP+ <=> Oxalosuccinate + NADPH + H+ (R01899, EC 1.1.1.42). Catalysed by isocitrate dehydrogenase: icd (syc2372_d). Then: Oxalosuccinate <=> 2-Oxoglutarate + CO2 (R00268, EC 1.1.1.42). Catalysed by isocitrate dehydrogenase: icd. Alternatively: Isocitrate + NADP+ <=> 2-Oxoglutarate + CO2 + NADPH + H+ (R00267, EC 1.1.1.42). Catalysed by isocitrate dehydrogenase: icd.

## Reaction sequence 14
(1) D-Fructose 6-phosphate <=> D-Glucosamine 6-phosphate. L-Glutamine + D-Fructose 6-phosphate <=> L-Glutamate + D-Glucosamine 6-phosphate (R00768, EC 2.6.1.16). Catalysed by glutamine---fructose-6-phosphate transaminase (isomerizing): glmS (syc0987_d).
(2) D-Glucosamine 6-phosphate <=> alpha-D-Glucosamine 1-phosphate. alpha-D-Glucosamine 1-phosphate <=> D-Glucosamine 6-phosphate (R02060, EC 5.4.2.10). Catalysed by phosphoglucosamine mutase: syc1960_c.
(3) alpha-D-Glucosamine 1-phosphate <=> N-Acetyl-alpha-D-glucosamine 1-phosphate. Acetyl-CoA + alpha-D-Glucosamine 1-phosphate <=> CoA + N-Acetyl-alpha-D-glucosamine 1-phosphate (R05332, EC 2.3.1.157). Catalysed by bifunctional UDP-N-acetylglucosamine pyrophosphorylase / glucosamine-1-phosphate N-acetyltransferase: glmU (syc1224_d).
(4) N-Acetyl-alpha-D-glucosamine 1-phosphate <=> UDP-N-acetyl-alpha-D-glucosamine. UTP + N-Acetyl-alpha-D-glucosamine 1-phosphate <=> Diphosphate + UDP-N-acetyl-alpha-D-glucosamine (R00416, EC 2.7.7.23). Catalysed by bifunctional UDP-N-acetylglucosamine pyrophosphorylase / glucosamine-1-phosphate N-acetyltransferase: glmU.
(5) UDP-N-acetyl-alpha-D-glucosamine <=> UDP-N-acetyl-3-(1-carboxyvinyl)-D-glucosamine. Phosphoenolpyruvate + UDP-N-acetyl-alpha-D-glucosamine <=> UDP-N-acetyl-3-(1-carboxyvinyl)-D-glucosamine + Orthophosphate (R00660, EC 2.5.1.7). Catalysed by UDP-N-acetylglucosamine 1-carboxyvinyltransferase: murZ (syc0815_c).
(6) UDP-N-acetyl-3-(1-carboxyvinyl)-D-glucosamine <=> UDP-N-acetylmuramate. UDP-N-acetylmuramate + NAD+ <=> UDP-N-acetyl-3-(1-carboxyvinyl)-D-glucosamine + NADH + H+ (R03191, EC 1.3.1.98). Catalysed by UDP-N-acetylmuramate dehydrogenase: murB (syc2351_d). Alternatively: UDP-N-acetylmuramate + NADP+ <=> UDP-N-acetyl-3-(1-carboxyvinyl)-D-glucosamine + NADPH + H+ (R03192, EC 1.3.1.98). Catalysed by UDP-N-acetylmuramate dehydrogenase: murB.

## Reaction sequence 15
(1) Chorismate <=> Anthranilate. Chorismate + Ammonia <=> Anthranilate + Pyruvate + H2O (R00985, EC 4.1.3.27). Catalysed by anthranilate synthase component I: trpE (syc0542_c); anthranilate synthase component II: trpG (syc1115_d). Alternatively: Chorismate + L-Glutamine <=> Anthranilate + Pyruvate + L-Glutamate (R00986, EC 4.1.3.27). Catalysed by anthranilate synthase component I: trpE; anthranilate synthase component II: trpG.
(2) Anthranilate <=> N-(5-Phospho-D-ribosyl)anthranilate. N-(5-Phospho-D-ribosyl)anthranilate + Diphosphate <=> Anthranilate + 5-Phospho-alpha-D-ribose 1-diphosphate (R01073, EC 2.4.2.18). Catalysed by anthranilate phosphoribosyltransferase: trpD (syc1969_d).
(3) N-(5-Phospho-D-ribosyl)anthranilate <=> 1-(2-Carboxyphenylamino)-1-deoxy-D-ribulose 5-phosphate (R03509, EC 5.3.1.24). Catalysed by phosphoribosylanthranilate isomerase: trpF (syc1108_c).
(4) 1-(2-Carboxyphenylamino)-1-deoxy-D-ribulose 5-phosphate <=> Indoleglycerol phosphate. 1-(2-Carboxyphenylamino)-1-deoxy-D-ribulose 5-phosphate <=> Indoleglycerol phosphate + CO2 + H2O (R03508, EC 4.1.1.48). Catalysed by indole-3-glycerol phosphate synthase: trpC (syc0353_d).
(5) Indoleglycerol phosphate <=> L-Tryptophan. L-Serine + Indoleglycerol phosphate <=> L-Tryptophan + D-Glyceraldehyde 3-phosphate + H2O (R02722, EC 4.2.1.20). Catalysed by tryptophan synthase alpha chain: trpA (syc1106_d); tryptophan synthase beta chain: trpB (syc1948_c).

## Reaction sequence 16
(1) L-Aspartate <=> 4-Phospho-L-aspartate. Reaction R00480 (lysC), as in step 1 of reaction sequence 11.
(2) 4-Phospho-L-aspartate <=> L-Aspartate 4-semialdehyde. Reaction R02291 (asd), as in step 2 of reaction sequence 11.
(3) L-Aspartate 4-semialdehyde <=> L-Homoserine. L-Homoserine + NAD+ <=> L-Aspartate 4-semialdehyde + NADH + H+ (R01773, EC 1.1.1.3). Catalysed by homoserine dehydrogenase: thrA (syc2003_c). Alternatively: L-Homoserine + NADP+ <=> L-Aspartate 4-semialdehyde + NADPH + H+ (R01775, EC 1.1.1.3). Catalysed by homoserine dehydrogenase: thrA.
(4) L-Homoserine <=> O-Phospho-L-homoserine. ATP + L-Homoserine <=> ADP + O-Phospho-L-homoserine (R01771, EC 2.7.1.39). Catalysed by homoserine kinase: thrB (syc0116_d).
(5) O-Phospho-L-homoserine <=> L-Threonine. O-Phospho-L-homoserine + H2O <=> L-Threonine + Orthophosphate (R01466, EC 4.2.3.1). Catalysed by threonine synthase: thrC (syc1498_c), thrC (syc2311_d).

## Reaction sequence 17
(1) L-Glutamate <=> N-Acetyl-L-glutamate. Acetyl-CoA + L-Glutamate <=> CoA + N-Acetyl-L-glutamate (R00259, EC 2.3.1.1). Catalysed by glutamate N-acetyltransferase / amino-acid N-acetyltransferase: argJ (syc2199_d).
(2) N-Acetyl-L-glutamate <=> N-Acetyl-L-glutamate 5-phosphate. ATP + N-Acetyl-L-glutamate <=> ADP + N-Acetyl-L-glutamate 5-phosphate (R02649, EC 2.7.2.8). Catalysed by acetylglutamate kinase: argB (syc2482_c).
(3) N-Acetyl-L-glutamate 5-phosphate <=> N-Acetyl-L-glutamate 5-semialdehyde. N-Acetyl-L-glutamate 5-semialdehyde + Orthophosphate + NADP+ <=> N-Acetyl-L-glutamate 5-phosphate + NADPH + H+ (R03443, EC 1.2.1.38). Catalysed by N-acetyl-gamma-glutamyl-phosphate reductase: argC (syc0123_c).
(4) N-Acetyl-L-glutamate 5-semialdehyde <=> N-Acetylornithine. N-Acetylornithine + 2-Oxoglutarate <=> N-Acetyl-L-glutamate 5-semialdehyde + L-Glutamate (R02283, EC 2.6.1.11). Catalysed by acetylornithine/N-succinyldiaminopimelate aminotransferase: argD (syc0599_c).
(5) N-Acetylornithine <=> L-Ornithine. N-Acetylornithine + L-Glutamate <=> L-Ornithine + N-Acetyl-L-glutamate (R02282, EC 2.3.1.35). Catalysed by glutamate N-acetyltransferase / amino-acid N-acetyltransferase: argJ.

## Reaction sequence 18
(1) IMP <=> Xanthosine 5'-phosphate. IMP + NAD+ + H2O <=> Xanthosine 5'-phosphate + NADH + H+ (R01130, EC 1.1.1.205). Catalysed by IMP dehydrogenase: guaB (syc2263_d).
(2) Xanthosine 5'-phosphate <=> GMP. ATP + Xanthosine 5'-phosphate + Ammonia <=> AMP + Diphosphate + GMP (R01230, EC 6.3.5.2). Catalysed by GMP synthase (glutamine-hydrolysing): guaA (syc1322_d). Alternatively: ATP + Xanthosine 5'-phosphate + L-Glutamine + H2O <=> AMP + Diphosphate + GMP + L-Glutamate (R01231, EC 6.3.5.2). Catalysed by GMP synthase (glutamine-hydrolysing): guaA.
(3) GMP <=> GDP. ATP + GMP <=> ADP + GDP (R00332, EC 2.7.4.8). Catalysed by guanylate kinase: syc0359_c.
(4) GDP <=> GTP. ATP + GDP <=> ADP + GTP (R00330, EC 2.7.4.6). Catalysed by nucleoside-diphosphate kinase: ndk (syc1609_d).

## Reaction sequence 19
(1) UMP <=> UDP. ATP + UMP <=> ADP + UDP (R00158, EC 2.7.4.22). Catalysed by uridylate kinase: pyrH (syc1014_c).
(2) UDP <=> UTP. ATP + UDP <=> ADP + UTP (R00156, EC 2.7.4.6). Catalysed by nucleoside-diphosphate kinase: ndk.
(3) UTP <=> CTP. ATP + UTP + Ammonia <=> ADP + Orthophosphate + CTP (R00571, EC 6.3.4.2). Catalysed by CTP synthase: pyrG (syc2140_d). Alternatively: ATP + UTP + L-Glutamine + H2O <=> ADP + Orthophosphate + CTP + L-Glutamate (R00573, EC 6.3.4.2). Catalysed by CTP synthase: pyrG.
(4) CTP <=> CDP. ATP + CDP <=> ADP + CTP (R00570, EC 2.7.4.6). Catalysed by nucleoside-diphosphate kinase: ndk.

## Reaction sequence 20
(1) L-Aspartate <=> Iminoaspartate. L-Aspartate + Oxygen <=> Iminoaspartate + Hydrogen peroxide (R00481, EC 1.4.3.16). Catalysed by L-aspartate oxidase: nadB (syc2214_d).
(2) Iminoaspartate <=> Quinolinate. Quinolinate + 2 H2O + Orthophosphate <=> Iminoaspartate + Glycerone phosphate (R04292, EC 2.5.1.72). Catalysed by quinolinate synthase: nadA (syc0109_c).
(3) Quinolinate <=> Nicotinate D-ribonucleotide. Nicotinate D-ribonucleotide + Diphosphate + CO2 <=> Quinolinate + 5-Phospho-alpha-D-ribose 1-diphosphate (R03348, EC 2.4.2.19). Catalysed by nicotinate-nucleotide pyrophosphorylase (carboxylating): nadC (syc0591_c).
(4) Nicotinate D-ribonucleotide <=> Deamino-NAD+. ATP + Nicotinate D-ribonucleotide <=> Diphosphate + Deamino-NAD+ (R03005, EC 2.7.7.1, 2.7.7.18). Catalysed by nicotinate-nucleotide adenylyltransferase: nadD (syc1398_d); bifunctional NMN adenylyltransferase/nudix hydrolase: syc1306_c.
(5) Deamino-NAD+ <=> NAD+. ATP + Deamino-NAD+ + L-Glutamine + H2O <=> AMP + Diphosphate + NAD+ + L-Glutamate (R00257, EC 6.3.5.1). Catalysed by NAD+ synthase (glutamine-hydrolysing): nadE (syc1399_d).

## Reaction sequence 21
(1) Pantothenate <=> D-4'-Phosphopantothenate. ATP + Pantothenate <=> ADP + D-4'-Phosphopantothenate (R03018, EC 2.7.1.33). Catalysed by type III pantothenate kinase: syc2285_d.
(2) D-4'-Phosphopantothenate <=> (R)-4'-Phosphopantothenoyl-L-cysteine. CTP + D-4'-Phosphopantothenate + L-Cysteine <=> CMP + Diphosphate + (R)-4'-Phosphopantothenoyl-L-cysteine (R04231, EC 6.3.2.5). Catalysed by phosphopantothenoylcysteine decarboxylase / phosphopantothenate---cysteine ligase: dfp (syc1220_c).
(3) (R)-4'-Phosphopantothenoyl-L-cysteine <=> Pantetheine 4'-phosphate. (R)-4'-Phosphopantothenoyl-L-cysteine <=> Pantetheine 4'-phosphate + CO2 (R03269, EC 4.1.1.36). Catalysed by phosphopantothenoylcysteine decarboxylase / phosphopantothenate---cysteine ligase: dfp.
(4) Pantetheine 4'-phosphate <=> Dephospho-CoA. ATP + Pantetheine 4'-phosphate <=> Diphosphate + Dephospho-CoA (R03035, EC 2.7.7.3). Catalysed by pantetheine-phosphate adenylyltransferase: coaD (syc2088_d).
(5) Dephospho-CoA <=> CoA. ATP + Dephospho-CoA <=> ADP + CoA (R00130, EC 2.7.1.24). Catalysed by dephospho-CoA kinase: syc1240_c.

## Reaction sequence 22
(1) Pimeloyl-[acyl-carrier protein] <=> 8-Amino-7-oxononanoate. Pimeloyl-[acyl-carrier protein] + L-Alanine <=> 8-Amino-7-oxononanoate + Acyl-carrier protein + CO2 (R10124, EC 2.3.1.47). Catalysed by 8-amino-7-oxononanoate synthase: bioF (syc1470_c).
(2) New starting compound: Pimeloyl-CoA <=> 8-Amino-7-oxononanoate. Pimeloyl-CoA + L-Alanine <=> 8-Amino-7-oxononanoate + CoA + CO2 (R03210, EC 2.3.1.47). Catalysed by 8-amino-7-oxononanoate synthase: bioF.
(3) 8-Amino-7-oxononanoate <=> 7,8-Diaminononanoate. S-Adenosyl-L-methionine + 8-Amino-7-oxononanoate <=> S-Adenosyl-4-methylthio-2-oxobutanoate + 7,8-Diaminononanoate (R03231, EC 2.6.1.62). Catalysed by adenosylmethionine---8-amino-7-oxononanoate aminotransferase: bioA (syc1466_c).
(4) 7,8-Diaminononanoate <=> Dethiobiotin. ATP + 7,8-Diaminononanoate + CO2 <=> ADP + Orthophosphate + Dethiobiotin (R03182, EC 6.3.3.3). Catalysed by dethiobiotin synthetase: bioD (syc1467_c).
(5) Dethiobiotin <=> Biotin. Dethiobiotin + Sulfur donor + 2 S-Adenosyl-L-methionine + 2 e- + 2 H+ <=> Biotin + 2 L-Methionine + 2 5'-Deoxyadenosine (R01078, EC 2.8.1.6). Catalysed by biotin synthase: bioB (syc1098_d).

## Reaction sequence 23
(1) D-Fructose 6-phosphate <=> D-Mannose 6-phosphate. D-Mannose 6-phosphate <=> D-Fructose 6-phosphate (R00772, EC 5.3.1.8). Catalysed by mannose-1-phosphate guanylyltransferase / mannose-6-phosphate isomerase: manC (syc0065_d).
(2) D-Mannose 6-phosphate <=> D-Mannose 1-phosphate (R01818, EC 5.4.2.8). Catalysed by mannose-1-phosphate guanylyltransferase / phosphomannomutase: syc1022_c.
(3) D-Mannose 1-phosphate <=> GDP-mannose. GTP + D-Mannose 1-phosphate <=> Diphosphate + GDP-mannose (R00885, EC 2.7.7.13). Catalysed by mannose-1-phosphate guanylyltransferase / mannose-6-phosphate isomerase: manC; mannose-1-phosphate guanylyltransferase / phosphomannomutase: syc1022_c.
(4) GDP-mannose <=> GDP-4-dehydro-6-deoxy-D-mannose. GDP-mannose <=> GDP-4-dehydro-6-deoxy-D-mannose + H2O (R00888, EC 4.2.1.47). Catalysed by GDPmannose 4,6-dehydratase: syc0211_c.
(5) GDP-4-dehydro-6-deoxy-D-mannose <=> GDP-4-amino-4,6-dideoxy-alpha-D-mannose. GDP-4-amino-4,6-dideoxy-alpha-D-mannose + 2-Oxoglutarate <=> GDP-4-dehydro-6-deoxy-D-mannose + L-Glutamate (R10460, EC 2.6.1.102). Catalysed by perosamine synthetase: rfbE (syc1444_d).

## Reaction sequence 24
(1) IMP <=> N6-(1,2-Dicarboxyethyl)-AMP. GTP + IMP + L-Aspartate <=> GDP + Orthophosphate + N6-(1,2-Dicarboxyethyl)-AMP (R01135, EC 6.3.4.4). Catalysed by adenylosuccinate synthase: purA (syc1696_d).
(2) N6-(1,2-Dicarboxyethyl)-AMP <=> AMP. N6-(1,2-Dicarboxyethyl)-AMP <=> Fumarate + AMP (R01083, EC 4.3.2.2). Catalysed by adenylosuccinate lyase: purB.
(3) AMP <=> ADP. ATP + AMP <=> 2 ADP (R00127, EC 2.7.4.3). Catalysed by adenylate kinase: adk (syc1884_d).
(4) ADP <=> ATP. ATP + NDP <=> ADP + Nucleoside triphosphate (R00331, EC 2.7.4.6). Catalysed by nucleoside-diphosphate kinase: ndk.

## Reaction sequence 25
(1) D-Ribulose 5-phosphate <=> D-Arabinose 5-phosphate. D-Arabinose 5-phosphate <=> D-Ribulose 5-phosphate (R01530, EC 5.3.1.13). Catalysed by arabinose-5-phosphate isomerase: syc1809_d.
(2) D-Arabinose 5-phosphate <=> 3-Deoxy-D-manno-octulosonate 8-phosphate. 3-Deoxy-D-manno-octulosonate 8-phosphate + Orthophosphate <=> Phosphoenolpyruvate + D-Arabinose 5-phosphate + H2O (R03254, EC 2.5.1.55). Catalysed by 2-dehydro-3-deoxyphosphooctonate aldolase (KDO 8-P synthase): ccmA (syc1811_d).
(3) 3-Deoxy-D-manno-octulosonate 8-phosphate <=> 3-Deoxy-D-manno-octulosonate. 3-Deoxy-D-manno-octulosonate 8-phosphate + H2O <=> 3-Deoxy-D-manno-octulosonate + Orthophosphate (R03350, EC 3.1.3.45). Catalysed by 3-deoxy-D-manno-octulosonate 8-phosphate phosphatase (KDO 8-P phosphatase): syc1812_d.
(4) 3-Deoxy-D-manno-octulosonate <=> CMP-3-deoxy-D-manno-octulosonate. CTP + 3-Deoxy-D-manno-octulosonate <=> Diphosphate + CMP-3-deoxy-D-manno-octulosonate (R03351, EC 2.7.7.38). Catalysed by 3-deoxy-manno-octulosonate cytidylyltransferase (CMP-KDO synthetase): syc1810_d.

## Reaction sequence 26
(1) Sulfate <=> Adenylyl sulfate. ATP + Sulfate <=> Diphosphate + Adenylyl sulfate (R00529, EC 2.7.7.4). Catalysed by sulfate adenylyltransferase: met3 (syc1217_c).
(2) Adenylyl sulfate <=> 3'-Phosphoadenylyl sulfate. ATP + Adenylyl sulfate <=> ADP + 3'-Phosphoadenylyl sulfate (R00509, EC 2.7.1.25). Catalysed by adenylylsulfate kinase: cysC (syc0603_c).
(3) 3'-Phosphoadenylyl sulfate <=> Sulfite. Thioredoxin + 3'-Phosphoadenylyl sulfate <=> Thioredoxin disulfide + Sulfite + Adenosine 3',5'-bisphosphate (R02021, EC 1.8.4.8). Catalysed by phosphoadenosine phosphosulfate reductase: cysH (syc1600_d).
(4) Sulfite <=> Hydrogen sulfide. Hydrogen sulfide + 6 Oxidized ferredoxin + 3 H2O <=> Sulfite + 6 Reduced ferredoxin + 6 H+ (R00859, EC 1.8.7.1). Catalysed by sulfite reductase (ferredoxin): sir (syc1478_c).

## Reaction sequence 27
(1) Glycine + Lipoylprotein <=> [Protein]-S8-aminomethyldihydrolipoyllysine + CO2 (R03425, EC 1.4.4.2). Catalysed by glycine cleavage system P protein (glycine dehydrogenase): gcvP (syc2046_c).
(2) [Protein]-S8-aminomethyldihydrolipoyllysine + Tetrahydrofolate <=> Dihydrolipoylprotein + 5,10-Methylenetetrahydrofolate + Ammonia (R04125, EC 2.1.2.10). Catalysed by glycine cleavage system T protein (aminomethyltransferase): gcvT (syc1794_c).
(3) Dihydrolipoylprotein <=> Lipoylprotein. Dihydrolipoylprotein + NAD+ <=> Lipoylprotein + NADH + H+ (R03815, EC 1.8.1.4). Catalysed by dihydrolipoyl dehydrogenase: phdD (syc0352_d).
(4) From the substrate of step 2: Glycine + Tetrahydrofolate <=> Ammonia + 5,10-Methylenetetrahydrofolate. Glycine + Tetrahydrofolate + NAD+ <=> 5,10-Methylenetetrahydrofolate + Ammonia + CO2 + NADH + H+ (R01221, EC 1.4.1.27). Catalysed by glycine cleavage system P protein (glycine dehydrogenase): gcvP; dihydrolipoyl dehydrogenase: phdD; glycine cleavage system T protein (aminomethyltransferase): gcvT; glycine cleavage system H protein: gcvH (syc2047_c).

## Reaction sequence 28
(1) 3-Methyl-2-oxobutanoic acid + Acetyl-CoA <=> alpha-Isopropylmalate. alpha-Isopropylmalate + CoA <=> Acetyl-CoA + 3-Methyl-2-oxobutanoic acid + H2O (R01213, EC 2.3.3.13). Catalysed by 2-isopropylmalate synthase: leuA (syc0145_d), leuA (syc1089_d).
(2) alpha-Isopropylmalate => (2R,3S)-3-Isopropylmalate. alpha-Isopropylmalate <=> 2-Isopropylmaleate + H2O (R03968, EC 4.2.1.33). Catalysed by 3-isopropylmalate/(R)-2-methylmalate dehydratase large subunit: leuC (syc2197_d); 3-isopropylmalate/(R)-2-methylmalate dehydratase small subunit: leuD (syc1562_c). Then: (2R,3S)-3-Isopropylmalate <=> 2-Isopropylmaleate + H2O (R04001, EC 4.2.1.33). Catalysed by 3-isopropylmalate/(R)-2-methylmalate dehydratase large subunit: leuC; 3-isopropylmalate/(R)-2-methylmalate dehydratase small subunit: leuD.
(3) (2R,3S)-3-Isopropylmalate <=> 4-Methyl-2-oxopentanoate. (2R,3S)-3-Isopropylmalate + NAD+ <=> (2S)-2-Isopropyl-3-oxosuccinate + NADH + H+ (R04426, EC 1.1.1.85). Catalysed by 3-isopropylmalate dehydrogenase: leuB (syc2490_c). Then: 4-Methyl-2-oxopentanoate + CO2 <=> (2S)-2-Isopropyl-3-oxosuccinate (R01652). Non-enzymatic.

## Reaction sequence 29 (genes listed for only part of it)
(1) Acetyl-CoA <=> Malonyl-CoA. ATP + Acetyl-CoA + HCO3- <=> ADP + Orthophosphate + Malonyl-CoA (R00742, EC 6.4.1.2). Catalysed by acetyl-CoA carboxylase, biotin carboxylase subunit: accC (syc0177_c); acetyl-CoA carboxylase carboxyl transferase subunit alpha: accA (syc0052_d); acetyl-CoA carboxylase carboxyl transferase subunit beta: accD (syc2139_c); acetyl-CoA carboxylase biotin carboxyl carrier protein: accB (syc1546_d).
(2) Malonyl-CoA <=> Malonyl-[acyl-carrier protein]. Malonyl-CoA + Acyl-carrier protein <=> CoA + Malonyl-[acyl-carrier protein] (R01626, EC 2.3.1.39). Catalysed by [acyl-carrier-protein] S-malonyltransferase: syc0101_c.
(3) From the substrate of step 1: Acetyl-CoA <=> Acetyl-[acyl-carrier protein]. Reaction R01624. No gene is listed for this step.
(4) Acetyl-[acyl-carrier protein] + Malonyl-[acyl-carrier protein] <=> Acetoacetyl-[acp]. Reaction R04355 (fabF), as in step 1 of reaction sequence 1.
  Alternative to steps 3-4: Acetyl-CoA + Malonyl-[acyl-carrier protein] <=> Acetoacetyl-[acp]. Acetyl-CoA + Malonyl-[acyl-carrier protein] <=> Acetoacetyl-[acp] + CoA + CO2 (R10707, EC 2.3.1.180). Catalysed by 3-oxoacyl-[acyl-carrier-protein] synthase III: fabH (syc0102_c).

## Reaction sequence 30
(1) Pyruvate + Thiamin diphosphate => 2-(alpha-Hydroxyethyl)thiamine diphosphate. Pyruvate + Thiamin diphosphate <=> 2-(alpha-Hydroxyethyl)thiamine diphosphate + CO2 (R00014, EC 1.2.4.1, 2.2.1.6). Catalysed by pyruvate dehydrogenase E1 component subunit alpha: pdhA (syc2150_c); pyruvate dehydrogenase E1 component subunit beta: pdhB (syc1362_d); acetolactate synthase I/II/III large subunit: ilvB; acetolactate synthase I/III small subunit: ilvN.
(2) 2-(alpha-Hydroxyethyl)thiamine diphosphate + Enzyme N6-(lipoyl)lysine <=> [Dihydrolipoyllysine-residue acetyltransferase] S-acetyldihydrolipoyllysine + Thiamin diphosphate (R03270, EC 1.2.4.1). Catalysed by pyruvate dehydrogenase E1 component subunit alpha: pdhA; pyruvate dehydrogenase E1 component subunit beta: pdhB.
(3) [Dihydrolipoyllysine-residue acetyltransferase] S-acetyldihydrolipoyllysine => Acetyl-CoA + Enzyme N6-(dihydrolipoyl)lysine. Acetyl-CoA + Enzyme N6-(dihydrolipoyl)lysine <=> CoA + [Dihydrolipoyllysine-residue acetyltransferase] S-acetyldihydrolipoyllysine (R02569, EC 2.3.1.12). Catalysed by pyruvate dehydrogenase E2 component (dihydrolipoyllysine-residue acetyltransferase): pdhC (syc0481_c).
  Alternative to steps 1-3: Pyruvate <=> Acetyl-CoA. Pyruvate + CoA + NAD+ <=> Acetyl-CoA + CO2 + NADH + H+ (R00209, EC 1.2.1.104). Catalysed by pyruvate dehydrogenase E1 component subunit alpha: pdhA; pyruvate dehydrogenase E1 component subunit beta: pdhB; dihydrolipoyl dehydrogenase: phdD; pyruvate dehydrogenase E2 component (dihydrolipoyllysine-residue acetyltransferase): pdhC. Alternatively: 2 Reduced ferredoxin + Acetyl-CoA + CO2 + 2 H+ <=> 2 Oxidized ferredoxin + Pyruvate + CoA (R01196, EC 1.2.7.1). Catalysed by pyruvate-ferredoxin/flavodoxin oxidoreductase: nifJ (syc1721_c). Alternatively: Pyruvate + CoA + Oxidized flavodoxin <=> Acetyl-CoA + CO2 + Reduced flavodoxin (R10866, EC 1.2.8.1). Catalysed by pyruvate-ferredoxin/flavodoxin oxidoreductase: nifJ.
(4) Enzyme N6-(dihydrolipoyl)lysine <=> Enzyme N6-(lipoyl)lysine. Enzyme N6-(dihydrolipoyl)lysine + NAD+ <=> Enzyme N6-(lipoyl)lysine + NADH + H+ (R07618, EC 1.8.1.4). Catalysed by dihydrolipoyl dehydrogenase: phdD.

## Reaction sequence 31
(1) D-Glucose 1-phosphate <=> dTDP-glucose. dTTP + D-Glucose 1-phosphate <=> Diphosphate + dTDP-glucose (R02328, EC 2.7.7.24). Catalysed by glucose-1-phosphate thymidylyltransferase: rfbA (syc1992_c).
(2) dTDP-glucose <=> dTDP-4-oxo-6-deoxy-D-glucose. dTDP-glucose <=> dTDP-4-oxo-6-deoxy-D-glucose + H2O (R06513, EC 4.2.1.46). Catalysed by dTDP-glucose 4,6-dehydratase: rfbB (syc1993_c).
(3) dTDP-4-oxo-6-deoxy-D-glucose <=> dTDP-4-dehydro-beta-L-rhamnose (R06514, EC 5.1.3.13). Catalysed by dTDP-4-dehydrorhamnose 3,5-epimerase: rfbC (syc1442_d), rfbC (syc1995_c).
(4) dTDP-4-dehydro-beta-L-rhamnose <=> dTDP-L-rhamnose. dTDP-L-rhamnose + NADP+ <=> dTDP-4-dehydro-beta-L-rhamnose + NADPH + H+ (R02777, EC 1.1.1.133). Catalysed by dTDP-4-dehydrorhamnose reductase: rfbD (syc1994_c).

## Reaction sequence 32 (genes listed for only part of it)
(1) D-Glucose 1-phosphate <=> UDP-glucose. UTP + D-Glucose 1-phosphate <=> Diphosphate + UDP-glucose (R00289, EC 2.7.7.9). Catalysed by UTP---glucose-1-phosphate uridylyltransferase: syc2123_d.
(2) UDP-glucose <=> Amylose. Reaction R00292. No gene is listed for this step.
(3) From the substrate of step 1: D-Glucose 1-phosphate <=> ADP-glucose. ATP + D-Glucose 1-phosphate <=> Diphosphate + ADP-glucose (R00948, EC 2.7.7.27). Catalysed by glucose-1-phosphate adenylyltransferase: glgC (syc0921_d).
(4) ADP-glucose <=> Amylose. ADP-glucose + Amylose <=> ADP + Amylose (R02421, EC 2.4.1.21). Catalysed by starch synthase: glgA (syc1589_d).
(5) Amylose <=> Starch (R02110, EC 2.4.1.18). Catalysed by 1,4-alpha-glucan branching enzyme: glgB (syc0464_c); 1,4-alpha-glucan branching enzyme: syc2206_d.

## Reaction sequence 33
(1) Octanoyl-[acp] <=> [Lipoyl-carrier protein E2]-N6-octanoyl-L-lysine. Octanoyl-[acp] + Lipoyl-carrier protein E2 <=> [Lipoyl-carrier protein E2]-N6-octanoyl-L-lysine + Acyl-carrier protein (R12427, EC 2.3.1.181). Catalysed by lipoyl(octanoyl) transferase: lipB (syc1750_c).
(2) [Lipoyl-carrier protein E2]-N6-octanoyl-L-lysine <=> Enzyme N6-(dihydrolipoyl)lysine. [Lipoyl-carrier protein E2]-N6-octanoyl-L-lysine + [Fe-S] cluster scaffold protein carrying a [4Fe-4S]2+ cluster + 2 S-Adenosyl-L-methionine + 2 Reduced [2Fe-2S] ferredoxin + 8 H+ <=> Enzyme N6-(dihydrolipoyl)lysine + [Fe-S] cluster scaffold protein + 2 Hydrogen sulfide + 4 Fe2+ + 2 L-Methionine + 2 5'-Deoxyadenosine + 2 Oxidized [2Fe-2S] ferredoxin (R12423, EC 2.8.1.8). Catalysed by lipoyl synthase: lipA (syc0979_c), lipA (syc2492_c).
(3) From the substrate of step 1: Octanoyl-[acp] <=> [Glycine cleavage system H]-N6-octanoyl-L-lysine. Octanoyl-[acp] + Glycine cleavage system H <=> [Glycine cleavage system H]-N6-octanoyl-L-lysine + Acyl-carrier protein (R12428, EC 2.3.1.181). Catalysed by lipoyl(octanoyl) transferase: lipB.
(4) [Glycine cleavage system H]-N6-octanoyl-L-lysine <=> Dihydrolipoylprotein. [Glycine cleavage system H]-N6-octanoyl-L-lysine + [Fe-S] cluster scaffold protein carrying a [4Fe-4S]2+ cluster + 2 S-Adenosyl-L-methionine + 2 Reduced [2Fe-2S] ferredoxin + 8 H+ <=> Dihydrolipoylprotein + [Fe-S] cluster scaffold protein + 2 Hydrogen sulfide + 4 Fe2+ + 2 L-Methionine + 2 5'-Deoxyadenosine + 2 Oxidized [2Fe-2S] ferredoxin (R12424, EC 2.8.1.8). Catalysed by lipoyl synthase: lipA.

## Reaction sequence 34
(1) Lycopene <=> gamma-Carotene (R05341, EC 5.5.1.19). Catalysed by lycopene beta-cyclase: crtL (syc2031_d); lycopene cyclase CruP: syc0876_d.
(2) gamma-Carotene <=> beta-Carotene (R03824, EC 5.5.1.19). Catalysed by lycopene beta-cyclase: crtL; lycopene cyclase CruP: syc0876_d.
(3) beta-Carotene => beta-Cryptoxanthin. beta-Carotene + 2 Reduced ferredoxin + H+ + Oxygen <=> beta-Cryptoxanthin + 2 Oxidized ferredoxin + H2O (R07558, EC 1.14.13.-). Catalysed by beta-carotene hydroxylase: crtR (syc1667_c).
(4) beta-Cryptoxanthin => Zeaxanthin. beta-Cryptoxanthin + 2 Reduced ferredoxin + H+ + Oxygen <=> Zeaxanthin + 2 Oxidized ferredoxin + H2O (R07559, EC 1.14.13.-). Catalysed by beta-carotene hydroxylase: crtR.

## Reaction sequence 35
(1) Dimethylallyl diphosphate + Isopentenyl diphosphate <=> Geranyl diphosphate. Dimethylallyl diphosphate + Isopentenyl diphosphate <=> Diphosphate + Geranyl diphosphate (R01658, EC 2.5.1.1). Catalysed by geranylgeranyl diphosphate synthase, type II: crtE (syc0760_d).
(2) Geranyl diphosphate + Isopentenyl diphosphate <=> trans,trans-Farnesyl diphosphate. Geranyl diphosphate + Isopentenyl diphosphate <=> Diphosphate + trans,trans-Farnesyl diphosphate (R02003, EC 2.5.1.10). Catalysed by geranylgeranyl diphosphate synthase, type II: crtE.
(3) trans,trans-Farnesyl diphosphate + Isopentenyl diphosphate <=> Geranylgeranyl diphosphate. trans,trans-Farnesyl diphosphate + Isopentenyl diphosphate <=> Diphosphate + Geranylgeranyl diphosphate (R02061, EC 2.5.1.29). Catalysed by geranylgeranyl diphosphate synthase, type II: crtE.

## Reaction sequence 36
(1) L-Glutamate <=> L-Glutamyl 5-phosphate. ATP + L-Glutamate <=> ADP + L-Glutamyl 5-phosphate (R00239, EC 2.7.2.11). Catalysed by glutamate 5-kinase: syc1900_c.
(2) L-Glutamyl 5-phosphate <=> L-Glutamate 5-semialdehyde. L-Glutamate 5-semialdehyde + Orthophosphate + NADP+ <=> L-Glutamyl 5-phosphate + NADPH + H+ (R03313, EC 1.2.1.41). Catalysed by glutamate-5-semialdehyde dehydrogenase: proA (syc1833_c), proA (syc1855_d).
(3) L-Glutamate 5-semialdehyde <=> (S)-1-Pyrroline-5-carboxylate. L-Glutamate 5-semialdehyde <=> (S)-1-Pyrroline-5-carboxylate + H2O (R03314). Non-enzymatic.
(4) (S)-1-Pyrroline-5-carboxylate <=> L-Proline. L-Proline + NADP+ <=> (S)-1-Pyrroline-5-carboxylate + NADPH + H+ (R01251, EC 1.5.1.2). Catalysed by pyrroline-5-carboxylate reductase: proC (syc2035_d).

Name of this pathway: Metabolic pathways - Synechococcus elongatus PCC6301
KEGG pathway syc01100
